1496.6058.PATRIC.KEGGprot.bhi (csbl/cdifficile_diet_interactions): Monoterpenoid biosynthesis
Organism: an organism or community that the file does not name
4 reactions and 1 gene.
The model file names no subsystems; reactions are grouped by the subsystem or pathway that their identifiers have in BiGG, VMH, KEGG or MetaCyc, so a group may be only a fragment of its pathway.

1. (-)-Limonene,NADPH:oxygen oxidoreductase (6-hydroxylating), EC 1.14.13.48
   Limonene + NADPH + O2 + H+ -> (-)-trans-Carveol + H2O + NADP  (cytosol)
   Genes: ag:AAC25032

2. Carveol Dehydrogenase, EC 1.1.1.243
   NADP + (-)-trans-Carveol <-> Carvol + NADPH + H+  (cytosol)
   Genes: ag:AAC25032

3. (-)-Limonene,NADPH:oxygen oxidoreductase (7-hydroxylating), EC 1.14.13.49
   NADPH + O2 + H+ + Limonene -> Perillyl alcohol + H2O + NADP  (cytosol)
   Genes: ag:AAC25032

4. Geranyl-Diphosphate Diphosphate-Lyase [Cyclizing, (-)-Endo-Fenchol-Forming], EC 4.2.3.10
   H2O + Geranyldiphosphate <-> Fenchyl alcohol + PPi + H+  (cytosol)